# Cardiolipin Biosynthesis CL(11:0/i-12:0/a-13:0/a-25:0) (SMP0186866)

Organism: Homo sapiens
Category: Metabolite Pathway / Metabolic

## Summary
Cardiolipin (CL) is an important component of the inner mitochondrial membrane where it constitutes about 20% of the total lipid composition. It is essential for the optimal function of numerous enzymes that are involved in mitochondrial energy metabolism (Wikipedia). Cardiolipin biosynthesis occurs mainly in the mitochondria, but there also exists an alternative synthesis route for CDP-diacylglycerol that takes place in the endoplasmic reticulum. This second route may supplement this pathway. All membrane-localized enzymes are coloured dark green in the image. First, dihydroxyacetone phosphate (or glycerone phosphate) from glycolysis is used by the cytosolic enzyme glycerol-3-phosphate dehydrogenase [NAD(+)] to synthesize sn-glycerol 3-phosphate. Second, the mitochondrial outer membrane enzyme glycerol-3-phosphate acyltransferase esterifies an acyl-group to the sn-1 position of sn-glycerol 3-phosphate to form 1-acyl-sn-glycerol 3-phosphate (lysophosphatidic acid or LPA). Third, the enzyme 1-acyl-sn-glycerol-3-phosphate acyltransferase converts LPA into phosphatidic acid (PA or 1,2-diacyl-sn-glycerol 3-phosphate) by esterifying an acyl-group to the sn-2 position of the glycerol backbone. PA is then transferred to the inner mitochondrial membrane to continue cardiolipin synthesis. Fourth, magnesium-dependent phosphatidate cytidylyltransferase catalyzes the conversion of PA into CDP-diacylglycerol. Fifth, CDP-diacylglycerol--glycerol-3-phosphate 3-phosphatidyltransferase synthesizes phosphatidylglycerophosphate (PGP). Sixth, phosphatidylglycerophosphatase and protein-tyrosine phosphatase dephosphorylates PGP to form phosphatidylglycerol (PG). Last, cardiolipin synthase catalyzes the synthesis of cardiolipin by transferring a phosphatidyl group from a second CDP-diacylglycerol to PG. It requires a divalent metal cation cofactor.

## Reactions among these elements
1. Dihydroxyacetone phosphate + NADH => Glycerol 3-phosphate + NAD; catalyst: Glycerol-3-phosphate dehydrogenase [NAD(+)], cytoplasmic (GPD1)

## Proteins
Glycerol-3-phosphate dehydrogenase [NAD(+)], cytoplasmic (GPD1, P21695); 1-Acyl-sn-glycerol-3-phosphate acyltransferase epsilon (AGPAT5, Q9NUQ2); Phosphatidate cytidylyltransferase 2 (CDS2, O95674); CDP-diacylglycerol--glycerol-3-phosphate 3-phosphatidyltransferase, mitochondrial (PGS1, Q32NB8); Phosphatidylglycerophosphatase and protein-tyrosine phosphatase 1 (PTPMT1, Q8WUK0); Cardiolipin synthase (CRLS1, Q9UJA2); Glycerol-3-phosphate acyltransferase

## Genes in the diagram
GPAM

## Metabolites
CDP-DG(a-13:0/a-25:0); Coenzyme A; Cytidine monophosphate; Cytidine triphosphate; Dihydroxyacetone phosphate; Glycerol 3-phosphate; Hydrogen Ion; Isododecanoyl-CoA; NAD; NADH; PG(16:0/16:0); Phosphate; Pyrophosphate; Undecanoyl-CoA; Water

## References
PMID 16678169, PMID 21173190, PMID 22409430, PMID 18238778, PMID 16460752, PMID 24549054, PMID 7772607, PMID 14702039, PMID 17974005